Thiamine metabolism in Yarrowia lipolytica
Subsystem of Genome-scale model of Yarrowia lipolytica W29 (yhong075-sketch/iyali26_gem), a genome-scale metabolic model of Yarrowia lipolytica. It holds 9 reactions and 10 genes.

reaction | equation | compartment | EC | gene rule | PMID
thiamin phosphatase | H2O + TMP => phosphate + thiamine | extracellular | 3.1.3.-, 3.1.3.2 | YALI1_C09285g or (YALI1_A12688g and COBRAProtein92 and YALI1_E38701g and COBRAProtein94 and YALI1_F30289g and YALI1_F33143g) | -
hydroxyethylthiazole kinase | ATP + 5-(2-hydroxyethyl)-4-methylthiazole => H+_p+1 + ADP + 4-methyl-5-(2-phosphonooxyethyl)thiazole | cytoplasm | 2.7.1.50 | YALI1_C22186g | -
thiamine-phosphate diphosphorylase | H+_p+1 + 4-methyl-5-(2-phosphonooxyethyl)thiazole + 4-amino-2-methyl-5-diphosphomethylpyrimidine => diphosphate + TMP | cytoplasm | 2.5.1.3 | YALI1_C22186g | -
thiamin phosphatase | H2O + TMP => phosphate + thiamine | cytoplasm | 3.1.3.-, 3.1.3.1, 3.1.3.2, 3.1.3.100 | - | -
thiamine diphosphokinase | ATP + thiamine => H+_p+1 + AMP + TDP | cytoplasm | 2.7.6.2 | YALI1_E25443g | -
thiamine-diphosphate kinase | ATP + TDP => ADP + TTP | cytoplasm | 2.7.6.2 | YALI1_E25443g | -
thiaminase | H2O + thiamine => H+_p+1 + 5-(2-hydroxyethyl)-4-methylthiazole + 4-amino-5-hydroxymethyl-2-methylpyrimidine | cytoplasm | 3.5.99.2 | - | -
hydroxymethylpyrimidine kinase (ATP) | ATP + 4-amino-5-hydroxymethyl-2-methylpyrimidine => ADP + 4-amino-2-methyl-5-phosphomethylpyrimidine | cytoplasm | 2.7.1.49 | YALI1_E05103g | -
phosphomethylpyrimidine kinase | ATP + 4-amino-2-methyl-5-phosphomethylpyrimidine => ADP + 4-amino-2-methyl-5-diphosphomethylpyrimidine | cytoplasm | 2.7.4.7 | YALI1_E05103g | -

Genes: YALI1_C22186g, YALI1_E05103g, YALI1_C09285g, YALI1_A12688g, COBRAProtein92, YALI1_E38701g, COBRAProtein94, YALI1_F30289g, YALI1_F33143g, YALI1_E25443g